A KEGG organism pathway
Organism: Francisella tularensis subsp. tularensis NE061598 (Prokaryotes > Bacteria > other Gammaproteobacteria > Francisella)
The steps and any description are KEGG's general ones. This genome's genes are matched to them by orthology.

Reaction sequence 1 (genes listed for only part of it):
1. L-Glutamate => 4-Aminobutanoate. L-Glutamate <=> 4-Aminobutanoate + CO2 (R00261, EC 4.1.1.15). Catalysed by glutamate decarboxylase: NE061598_10020.
2. 4-Aminobutanoate <=> Succinate semialdehyde. Reaction R01648 or R10178. No gene is listed for this step.
3. Succinate semialdehyde => Succinate. Succinate semialdehyde + NAD+ + H2O <=> Succinate + NADH + H+ (R00713, EC 1.2.1.16). Catalysed by succinate-semialdehyde dehydrogenase / glutarate-semialdehyde dehydrogenase: NE061598_10210. Alternatively: Succinate semialdehyde + NADP+ + H2O <=> Succinate + NADPH + H+ (R00714, EC 1.2.1.16, 1.2.1.79). Catalysed by succinate-semialdehyde dehydrogenase / glutarate-semialdehyde dehydrogenase: NE061598_10210.

Further reactions:
L-Glutamate <=> Ammonia + 2-Oxoglutarate. L-Glutamate + NADP+ + H2O <=> 2-Oxoglutarate + Ammonia + NADPH + H+ (R00248, EC 1.4.1.4). Catalysed by glutamate dehydrogenase (NADP+): NE061598_02125.
L-Glutamate => L-Glutamine. ATP + L-Glutamate + Ammonia <=> ADP + Orthophosphate + L-Glutamine (R00253, EC 6.3.1.2). Catalysed by glutamine synthetase: NE061598_01110.
L-Glutamine => Ammonia + L-Glutamate. L-Glutamine + H2O <=> L-Glutamate + Ammonia (R00256, EC 3.5.1.2, 6.3.5.5). Catalysed by glutaminase: NE061598_01105; carbamoyl-phosphate synthase large subunit: carB (NE061598_09370); carbamoyl-phosphate synthase small subunit: NE061598_09365.
L-Glutamine => Carbamoyl phosphate. 2 ATP + L-Glutamine + HCO3- + H2O <=> 2 ADP + Orthophosphate + L-Glutamate + Carbamoyl phosphate (R00575, EC 6.3.5.5). Catalysed by carbamoyl-phosphate synthase large subunit: carB; carbamoyl-phosphate synthase small subunit: NE061598_09365.
2-Oxoglutaramate => 2-Oxoglutarate. 2-Oxoglutaramate + H2O <=> 2-Oxoglutarate + Ammonia (R00269, EC 3.5.1.3). Catalysed by omega-amidase: NE061598_07895.
L-Glutamine => D-Glucosamine 6-phosphate. L-Glutamine + D-Fructose 6-phosphate <=> L-Glutamate + D-Glucosamine 6-phosphate (R00768, EC 2.6.1.16). Catalysed by glutamine---fructose-6-phosphate transaminase (isomerizing): NE061598_02170, NE061598_03415.
L-Glutamine => 5-Phosphoribosylamine. 5-Phosphoribosylamine + Diphosphate + L-Glutamate <=> L-Glutamine + 5-Phospho-alpha-D-ribose 1-diphosphate + H2O (R01072, EC 2.4.2.14). Catalysed by amidophosphoribosyltransferase: NE061598_10015.
(S)-1-Pyrroline-5-carboxylate <=> L-Glutamate. (S)-1-Pyrroline-5-carboxylate + NAD+ + 2 H2O <=> L-Glutamate + NADH + H+ (R00707, EC 1.2.1.88). Catalysed by RHH-type transcriptional regulator, proline utilization regulon repressor / proline dehydrogenase / delta 1-pyrroline-5-carboxylate dehydrogenase: NE061598_06650.
(S)-1-Pyrroline-5-carboxylate <=> L-Glutamate. (S)-1-Pyrroline-5-carboxylate + NADP+ + 2 H2O <=> L-Glutamate + NADPH + H+ (R00708, EC 1.2.1.88). Catalysed by RHH-type transcriptional regulator, proline utilization regulon repressor / proline dehydrogenase / delta 1-pyrroline-5-carboxylate dehydrogenase: NE061598_06650.
2-Oxosuccinamate => Oxaloacetate. 2-Oxosuccinamate + H2O <=> Oxaloacetate + Ammonia (R00348, EC 3.5.1.3). Catalysed by omega-amidase: NE061598_07895.
L-Aspartate <=> Oxaloacetate. L-Aspartate + 2-Oxoglutarate <=> Oxaloacetate + L-Glutamate (R00355, EC 2.6.1.1). Catalysed by aspartate aminotransferase: NE061598_05080, NE061598_06740.
L-Aspartate => Oxaloacetate. L-Aspartate + H2O + Oxygen <=> Oxaloacetate + Ammonia + Hydrogen peroxide (R00357, EC 1.4.3.16). Catalysed by L-aspartate oxidase: NE061598_08200.
L-Asparagine => L-Aspartate. L-Asparagine + H2O <=> L-Aspartate + Ammonia (R00485, EC 3.5.1.1). Catalysed by L-asparaginase: NE061598_02590, NE061598_02770, NE061598_03375; L-asparaginase / beta-aspartyl-peptidase: NE061598_04605.
L-Aspartate <=> L-Asparagine. ATP + L-Aspartate + L-Glutamine + H2O <=> AMP + Diphosphate + L-Asparagine + L-Glutamate (R00578, EC 6.3.5.4). Catalysed by asparagine synthase (glutamine-hydrolysing): NE061598_08135.
L-Aspartate => N6-(1,2-Dicarboxyethyl)-AMP. GTP + IMP + L-Aspartate <=> GDP + Orthophosphate + N6-(1,2-Dicarboxyethyl)-AMP (R01135, EC 6.3.4.4). Catalysed by adenylosuccinate synthase: NE061598_01165.
N6-(1,2-Dicarboxyethyl)-AMP => Fumarate. N6-(1,2-Dicarboxyethyl)-AMP <=> Fumarate + AMP (R01083, EC 4.3.2.2). Catalysed by adenylosuccinate lyase: NE061598_00095.
L-Aspartate => N-Carbamoyl-L-aspartate. Carbamoyl phosphate + L-Aspartate <=> Orthophosphate + N-Carbamoyl-L-aspartate (R01397, EC 2.1.3.2). Catalysed by aspartate carbamoyltransferase catalytic subunit: NE061598_09375.

Compounds on the reference map, across all species:
Ammonia; Pyruvate; L-Glutamate; 2-Oxoglutarate; Oxaloacetate; L-Alanine; Succinate; L-Aspartate; L-Glutamine; Fumarate; L-Asparagine; Citrate; Carbamoyl phosphate; Succinate semialdehyde; 4-Aminobutanoate; D-Glucosamine 6-phosphate; D-Aspartate; N-Carbamoyl-L-aspartate; 2-Oxoglutaramate; N-Acetyl-L-aspartate; 2-Oxosuccinamate; 5-Phosphoribosylamine; N-(L-Arginino)succinate; N6-(1,2-Dicarboxyethyl)-AMP; (S)-1-Pyrroline-5-carboxylate; N-Acetylaspartylglutamate; beta-Citryl-L-glutamate; N-Acetylaspartylglutamylglutamate

Name of this pathway: Alanine, aspartate and glutamate metabolism - Francisella tularensis subsp. tularensis NE061598
KEGG pathway ftr00250
Class: Metabolism > Amino acid metabolism

Related pathways:
Glycolysis / Gluconeogenesis; Citrate cycle (TCA cycle); Arginine biosynthesis; Purine metabolism; Pyrimidine metabolism; Glycine, serine and threonine metabolism; Monobactam biosynthesis; Lysine biosynthesis; Arginine and proline metabolism; beta-Alanine metabolism; Cyanoamino acid metabolism; D-Amino acid metabolism; Glutathione metabolism; Amino sugar and nucleotide sugar metabolism; Pyruvate metabolism; Glyoxylate and dicarboxylate metabolism; Butanoate metabolism; C5-Branched dibasic acid metabolism; Nicotinate and nicotinamide metabolism; Pantothenate and CoA biosynthesis; Porphyrin metabolism; Nitrogen metabolism
